Phenylalanine, tyrosine and tryptophan biosynthesis in Amycolatopsis mediterranei U32
Subsystem of KBase model GCF_000196835.1, a genome-scale metabolic model of Amycolatopsis mediterranei U32. It holds 19 reactions and 23 genes.
The model file names no subsystems; reactions are grouped by the subsystem or pathway that their identifiers have in BiGG, VMH, KEGG or MetaCyc, so a group may be only a fragment of its pathway.

- NADP + Pretyrosine => NADPH + CO2 + L-Tyrosine in the cytosol. L-arogenate:NADP+ oxidoreductase (EC 1.3.1.78, 1.3.1.79), encoded by AMED_0310.
- ATP + Shikimate <=> ADP + H+ + 3-phosphoshikimate in the cytosol. ATP:shikimate 3-phosphotransferase (EC 2.7.1.71), encoded by AMED_2734.
- Phosphoenolpyruvate + 3-phosphoshikimate <=> Phosphate + 5-O--1-Carboxyvinyl-3-phosphoshikimate in the cytosol. Phosphoenolpyruvate:3-phosphoshikimate 5-O-(1-carboxyvinyl)-transferase (EC 2.5.1.19), encoded by AMED_7772.
- 5-O--1-Carboxyvinyl-3-phosphoshikimate => Phosphate + Chorismate in the cytosol. 5-O-(1-Carboxyvinyl)-3-phosphoshikimate phosphate-lyase (chorismate-forming) (EC 4.2.3.5), encoded by AMED_2733.
- L-Glutamine + Chorismate => Pyruvate + L-Glutamate + H+ + Anthranilate in the cytosol. Chorismate pyruvate-lyase (amino-accepting) (EC 4.1.3.27), encoded by AMED_0047 and AMED_2291.
- Anthranilate + PRPP => PPi + H+ + N-5-phosphoribosyl-anthranilate in the cytosol. N-(5-Phospho-D-ribosyl)anthranilate:pyrophosphate phosphoribosyl-transferase (EC 2.4.2.18), encoded by AMED_2197.
- N-5-phosphoribosyl-anthranilate => 1-(2-carboxyphenylamino)-1-deoxyribulose 5-phosphate in the cytosol. N-(5-Phospho-beta-D-ribosyl)anthranilate ketol-isomerase (EC 5.3.1.24), no gene assigned.
- H+ + 1-(2-carboxyphenylamino)-1-deoxyribulose 5-phosphate => H2O + CO2 + Indoleglycerol phosphate in the cytosol. 1-(2-Carboxyphenylamino)-1-deoxy-D-ribulose-5-phosphate carboxy-lyase(cyclizing) (EC 4.1.1.48), encoded by AMED_2293.
- Indoleglycerol phosphate <=> Glyceraldehyde3-phosphate + indol in the cytosol. (1S,2R)-1-C-(indol-3-yl)glycerol 3-phosphate D-glyceraldehyde-3-phosphate-lyase (EC 4.1.2.8, 4.2.1.20), encoded by AMED_2294 and AMED_2295.
- L-Serine + indol => H2O + L-Tryptophan in the cytosol. L-serine hydro-lyase (adding indole; L-tryptophan-forming) (EC 4.2.1.122, 4.2.1.20), encoded by AMED_2294 and AMED_2295.
- Chorismate => Prephenate in the cytosol. Chorismate pyruvatemutase (EC 5.4.99.5), encoded by AMED_1171.
- H+ + Prephenate => H2O + CO2 + Phenylpyruvate in the cytosol. prephenate hydro-lyase (decarboxylating; phenylpyruvate-forming) (EC 4.2.1.51, 4.2.1.91), encoded by AMED_0181.
- Oxaloacetate + Pretyrosine <=> L-Aspartate + Prephenate in the cytosol. L-arogenate:2-oxoglutarate aminotransferase (EC 2.6.1.57, 2.6.1.78), encoded by AMED_0272.
- NH3 + Chorismate => H2O + Pyruvate + H+ + Anthranilate in the cytosol. chorismate pyruvate-lyase (amino-accepting; anthranilate-forming) (EC 4.1.3.27), encoded by AMED_0047 and AMED_2291.
- NADP + Shikimate <=> NADPH + H+ + 3-Dehydroshikimate in the cytosol. Shikimate:NADP+ 3-oxidoreductase (EC 1.1.1.25, 1.1.1.282), encoded by (AMED_2716 and AMED_0626) or AMED_4360.
- H2O + Phosphoenolpyruvate + D-Erythrose4-phosphate => Phosphate + DAHP in the cytosol. Phosphoenolpyruvate:D-erythrose-4-phosphate C-(1-carboxyvinyl)transferase (phosphate hydrolysing, 2-carboxy-2-oxoethyl-forming) (EC 2.5.1.54, 4.1.2.15), encoded by AMED_2459 and AMED_2311 and AMED_0625.
- DAHP => Phosphate + 5-Dehydroquinate in the cytosol. 2-Dehydro-3-deoxy-D-arabino-heptonate 7-phosphate phosphate-lyase (cyclyzing) (EC 4.2.3.4), encoded by AMED_2735 and AMED_0624.
- 5-Dehydroquinate => H2O + 3-Dehydroshikimate in the cytosol. 3-Dehydroquinate hydro-lyase (EC 4.2.1.10), encoded by AMED_2736 and AMED_0654.
- NAD + Pretyrosine => NADH + CO2 + L-Tyrosine in the cytosol. L-arogenate:NAD+ oxidoreductase (EC 1.3.1.43, 1.3.1.79), encoded by AMED_0310.

Genes: AMED_2294, AMED_2295, AMED_0310, AMED_2734, AMED_2735, AMED_0624, AMED_0047, AMED_2291, AMED_1171, AMED_2716, AMED_0626, AMED_4360, AMED_0181, AMED_2733, AMED_0272, AMED_2197, AMED_7772, AMED_2736, AMED_0654, AMED_2459, AMED_2311, AMED_0625, AMED_2293